putrescine degradation III in an organism or community that the file does not name
Subsystem of filtered-Reactions.tbl (DriesClose/Validation-PaRMMoSaHN), a genome-scale metabolic model of an organism or community that the file does not name. It holds 5 reactions and 1 gene.

1. acetyl-CoA:putrescine N-acetyltransferase (rxn00855_c0), EC 2.3.1.57
   Acetyl-CoA + Putrescine → H+ + CoA + N-Acetylputrescine  (cytosol)
   Genes: EABAIN_08700
   KEGG R01154; MetaNetX MNXR103335

2. Spermidine acetyltransferase (rxn09264_c0), EC 2.3.1.57
   Acetyl-CoA + Spermidine → H+ + CoA + N1-Acetylspermidine  (cytosol)
   Genes: EABAIN_08700
   MetaNetX MNXR104491

3. Spermidine acetyltransferase (N8) (rxn09265_c0), EC 2.3.1.57
   Acetyl-CoA + Spermidine → H+ + CoA + N8-Acetylspermidine  (cytosol)
   Genes: EABAIN_08700
   MetaNetX MNXR104492

4. diamine transaminase (rxn09880_c0), EC 2.3.1.57
   Acetyl-CoA + Spermine → H+ + CoA + N1-Acetylspermine  (cytosol)
   Genes: EABAIN_08700
   MetaNetX MNXR97455

5. Spermidine acetyltransferase (spermine) (rxn09949_c0), EC 2.3.1.57
   2 Acetyl-CoA + Spermine → 2 H+ + 2 CoA + N1,N12-Diacetylspermine  (cytosol)
   Genes: EABAIN_08700